One subsystem of BPE_RA8 (Devlin-Moyer/macaw), a genome-scale metabolic model of an organism or community that the file does not name: 5 reactions and 5 genes.

1. dCTP deaminase, EC 3.5.4.13
   dCTP + H+ + H2O → ammonium + dUTP  (system)
   Genes: BP0185

2. deoxyuridine 5'-triphosphate nucleotidohydrolase;dUTPase;dUTP pyrophosphohydrolase;deoxyuridine triphosphatase;dUTP diphosphatase, EC 3.6.1.23, 3.6.1.9
   dUTP + H2O → dUMP + diphosphate + H+  (system)
   Genes: BP2578

3. thymidylate synthase;dTMP synthase;5,10-methylenetetrahydrofolate:dUMP C-methyltransferase, EC 2.1.1.45
   dUMP + (-)CH2H4folate → DIHYDROFOLATE-GLU-N + dTMP  (system)
   Genes: BP3154

4. thymidylate kinase;dTMP kinase, EC 2.7.4.12, 2.7.4.13, 2.7.4.9
   ATP + dTMP → ADP + dTDP  (system)
   Genes: BP1847

5. dTDP kinase, EC 2.7.4.6
   ATP + dTDP → ADP + dTTP  (system)
   Genes: BP2202

Subsystem: pyrimidine deoxyribonucleotides de novo biosynthesis II